One subsystem of AGORA2 Escherichia coli P0298942 11, a genome-scale metabolic model of Escherichia coli P0298942 11, version 2.01: 6 reactions and 3 genes.

reaction | equation | compartment | EC | gene rule | PMID
carbamate hydro-lyase | Cyanate + Water => Carbamate | cytosol | 4.2.1.104 | ECP029894211_RS20680 | -
carbamate hydro-lyase | Carbamate + 2 proton <=> Carbon dioxide + Ammonium | cytosol | 4.2.1.104 | ECP029894211_RS20680 | -
Cyanate C-N-lyase | Cyanate + proton + Bicarbonate <=> Carbamate + Carbon dioxide | cytosol | - | ECP029894211_RS20680 | -
nitric oxide dioxygenase | Nicotinamide adenine dinucleotide - reduced + 2 Nitric oxide + 2 O2 => proton + Nicotinamide adenine dinucleotide + 2 Nitrate | cytosol | 1.14.12.17 | 1116148.3.3102_88.peg | -
nitric oxide dioxygenase | Nicotinamide adenine dinucleotide phosphate - reduced + 2 Nitric oxide + 2 O2 => proton + Nicotinamide adenine dinucleotide phosphate + 2 Nitrate | cytosol | 1.14.12.17 | 1116148.3.3102_88.peg | -
Ureidoglycolate hydrolase | Water + 2 proton + (-)-Ureidoglycolate => Carbon dioxide + glyoxylate + 2 Ammonium | cytosol | 3.5.3.19 | ECP029894211_RS19805 | -

Subsystem: Nitrogen metabolism